# Biosynthesis of amino acids - Curtobacterium citreum
KEGG pathway ccit01230
Organism: Curtobacterium citreum (Prokaryotes > Bacteria > Actinomycetota > Curtobacterium)
Derived from the reference map by orthology, which does not show that the pathway is active here.
Class: Pathway map

This map presents a modular architecture of the biosynthesis pathways of twenty amino acids, which may be viewed as consisting of the core part and its extensions. The core part is the KEGG module for conversion of three-carbon compounds from glyceraldehyde-3P to pyruvate, together with the pathways around serine and glycine. This KEGG module is the most conserved one in the KEGG MODULE database and is found in almost all the completely sequenced genomes. The extensions are the pathways containing the reaction modules RM001, RM033, RM032, and RM002 for biosynthesis of branched-chain amino acids (left) and basic amino acids (bottom), and the pathways for biosynthesis of histidine and aromatic amino acids (top right). It is interesting to note that the so-called essential amino acids that cannot be synthesized in human and other organisms generally appear in these extensions. Furthermore, the bottom extension of basic amino acids appears to be most divergent containing multiple pathways for lysine biosynthesis and multiple gene sets for arginine biosynthesis.

[Valine/isoleucine biosynthesis, pyruvate => valine / 2-oxobutanoate => isoleucine (module M00019, complete in this genome)]
(1) Pyruvate => (S)-2-Acetolactate. (S)-2-Acetolactate + CO2 <=> 2 Pyruvate (R00226, EC 2.2.1.6). Catalysed by acetolactate synthase I/II/III large subunit: QPK07_10450; acetolactate synthase I/III small subunit: ilvN (QPK07_10445).
(2) (S)-2-Acetolactate <=> 3-Hydroxy-3-methyl-2-oxobutanoic acid (R05071, EC 1.1.1.86). Catalysed by ketol-acid reductoisomerase: ilvC (QPK07_10440).
(3) 3-Hydroxy-3-methyl-2-oxobutanoic acid => (R)-2,3-Dihydroxy-3-methylbutanoate. (R)-2,3-Dihydroxy-3-methylbutanoate + NADP+ <=> 3-Hydroxy-3-methyl-2-oxobutanoic acid + NADPH + H+ (R04440, EC 1.1.1.86). Catalysed by ketol-acid reductoisomerase: ilvC.
  Alternative to steps 2-3: (S)-2-Acetolactate => (R)-2,3-Dihydroxy-3-methylbutanoate. (R)-2,3-Dihydroxy-3-methylbutanoate + NADP+ <=> (S)-2-Acetolactate + NADPH + H+ (R04439, EC 1.1.1.86). Catalysed by ketol-acid reductoisomerase: ilvC.
(4) (R)-2,3-Dihydroxy-3-methylbutanoate => 3-Methyl-2-oxobutanoic acid. (R)-2,3-Dihydroxy-3-methylbutanoate <=> 3-Methyl-2-oxobutanoic acid + H2O (R04441, EC 4.2.1.9). Catalysed by dihydroxy-acid dehydratase: ilvD (QPK07_10455).
(5) 3-Methyl-2-oxobutanoic acid <=> L-Valine. L-Valine + 2-Oxoglutarate <=> 3-Methyl-2-oxobutanoic acid + L-Glutamate (R01214, EC 2.6.1.42). Catalysed by branched-chain amino acid aminotransferase: QPK07_10410.
(6) New starting compound: 2-Oxobutanoate => (S)-2-Aceto-2-hydroxybutanoate. Pyruvate + 2-Oxobutanoate <=> (S)-2-Aceto-2-hydroxybutanoate + CO2 (R08648, EC 2.2.1.6). Catalysed by acetolactate synthase I/II/III large subunit: QPK07_10450; acetolactate synthase I/III small subunit: ilvN.
(7) (S)-2-Aceto-2-hydroxybutanoate <=> (R)-3-Hydroxy-3-methyl-2-oxopentanoate (R05069, EC 1.1.1.86). Catalysed by ketol-acid reductoisomerase: ilvC.
(8) (R)-3-Hydroxy-3-methyl-2-oxopentanoate => (R)-2,3-Dihydroxy-3-methylpentanoate. (R)-2,3-Dihydroxy-3-methylpentanoate + NADP+ <=> (R)-3-Hydroxy-3-methyl-2-oxopentanoate + NADPH + H+ (R05068, EC 1.1.1.86). Catalysed by ketol-acid reductoisomerase: ilvC.
(9) (R)-2,3-Dihydroxy-3-methylpentanoate => (S)-3-Methyl-2-oxopentanoic acid. (R)-2,3-Dihydroxy-3-methylpentanoate <=> (S)-3-Methyl-2-oxopentanoic acid + H2O (R05070, EC 4.2.1.9). Catalysed by dihydroxy-acid dehydratase: ilvD.
(10) (S)-3-Methyl-2-oxopentanoic acid <=> L-Isoleucine. L-Isoleucine + 2-Oxoglutarate <=> (S)-3-Methyl-2-oxopentanoic acid + L-Glutamate (R02199, EC 2.6.1.42). Catalysed by branched-chain amino acid aminotransferase: QPK07_10410.

[Lysine biosynthesis, succinyl-DAP pathway, aspartate => lysine (module M00016, complete in this genome)]
(1) L-Aspartate => 4-Phospho-L-aspartate. ATP + L-Aspartate <=> ADP + 4-Phospho-L-aspartate (R00480, EC 2.7.2.4). Catalysed by aspartate kinase: QPK07_11210.
(2) 4-Phospho-L-aspartate => L-Aspartate 4-semialdehyde. L-Aspartate 4-semialdehyde + Orthophosphate + NADP+ <=> 4-Phospho-L-aspartate + NADPH + H+ (R02291, EC 1.2.1.11). Catalysed by aspartate-semialdehyde dehydrogenase: QPK07_11205.
(3) L-Aspartate 4-semialdehyde => (2S,4S)-4-Hydroxy-2,3,4,5-tetrahydrodipicolinate. L-Aspartate 4-semialdehyde + Pyruvate <=> (2S,4S)-4-Hydroxy-2,3,4,5-tetrahydrodipicolinate + H2O (R10147, EC 4.3.3.7). Catalysed by 4-hydroxy-tetrahydrodipicolinate synthase: dapA (QPK07_05605).
(4) (2S,4S)-4-Hydroxy-2,3,4,5-tetrahydrodipicolinate => 2,3,4,5-Tetrahydrodipicolinate. 2,3,4,5-Tetrahydrodipicolinate + NAD+ + H2O <=> (2S,4S)-4-Hydroxy-2,3,4,5-tetrahydrodipicolinate + NADH + H+ (R04198, EC 1.17.1.8). Catalysed by 4-hydroxy-tetrahydrodipicolinate reductase: QPK07_05580. Alternatively: 2,3,4,5-Tetrahydrodipicolinate + NADP+ + H2O <=> (2S,4S)-4-Hydroxy-2,3,4,5-tetrahydrodipicolinate + NADPH + H+ (R04199, EC 1.17.1.8). Catalysed by 4-hydroxy-tetrahydrodipicolinate reductase: QPK07_05580.
(5) 2,3,4,5-Tetrahydrodipicolinate => N-Succinyl-2-L-amino-6-oxoheptanedioate. Succinyl-CoA + 2,3,4,5-Tetrahydrodipicolinate + H2O <=> CoA + N-Succinyl-2-L-amino-6-oxoheptanedioate (R04365, EC 2.3.1.117). Catalysed by 2,3,4,5-tetrahydropyridine-2,6-dicarboxylate N-succinyltransferase: dapD (QPK07_04450).
(6) N-Succinyl-2-L-amino-6-oxoheptanedioate => N-Succinyl-LL-2,6-diaminoheptanedioate. N-Succinyl-LL-2,6-diaminoheptanedioate + 2-Oxoglutarate <=> N-Succinyl-2-L-amino-6-oxoheptanedioate + L-Glutamate (R04475, EC 2.6.1.17). Catalysed by acetylornithine/N-succinyldiaminopimelate aminotransferase: QPK07_14295; N-succinyldiaminopimelate aminotransferase: QPK07_04605.
(7) N-Succinyl-LL-2,6-diaminoheptanedioate => LL-2,6-Diaminoheptanedioate. N-Succinyl-LL-2,6-diaminoheptanedioate + H2O <=> Succinate + LL-2,6-Diaminoheptanedioate (R02734, EC 3.5.1.18). Catalysed by succinyl-diaminopimelate desuccinylase: dapE (QPK07_04455).
(8) LL-2,6-Diaminoheptanedioate <=> meso-2,6-Diaminoheptanedioate (R02735, EC 5.1.1.7). Catalysed by diaminopimelate epimerase: dapF (QPK07_05675).
(9) meso-2,6-Diaminoheptanedioate => L-Lysine. meso-2,6-Diaminoheptanedioate <=> L-Lysine + CO2 (R00451, EC 4.1.1.20). Catalysed by diaminopimelate decarboxylase: lysA (QPK07_09560).

[Methionine biosynthesis, aspartate => homoserine => methionine (module M00017, complete in this genome)]
(1) L-Aspartate => 4-Phospho-L-aspartate. Reaction R00480 (QPK07_11210), as in step 1 of module M00016.
(2) 4-Phospho-L-aspartate => L-Aspartate 4-semialdehyde. Reaction R02291 (QPK07_11205), as in step 2 of module M00016.
(3) L-Aspartate 4-semialdehyde => L-Homoserine. L-Homoserine + NAD+ <=> L-Aspartate 4-semialdehyde + NADH + H+ (R01773, EC 1.1.1.3). Catalysed by homoserine dehydrogenase: QPK07_09555. Alternatively: L-Homoserine + NADP+ <=> L-Aspartate 4-semialdehyde + NADPH + H+ (R01775, EC 1.1.1.3). Catalysed by homoserine dehydrogenase: QPK07_09555.
(4) L-Homoserine => O-Succinyl-L-homoserine. Succinyl-CoA + L-Homoserine <=> CoA + O-Succinyl-L-homoserine (R01777, EC 2.3.1.46). Catalysed by homoserine O-acetyltransferase/O-succinyltransferase: QPK07_09775.
(5) O-Succinyl-L-homoserine => L-Cystathionine. O-Succinyl-L-homoserine + L-Cysteine <=> L-Cystathionine + Succinate (R03260, EC 2.5.1.48). Catalysed by cystathionine gamma-synthase: QPK07_11280.
(6) From the product of step 3: L-Homoserine => O-Phospho-L-homoserine. ATP + L-Homoserine <=> ADP + O-Phospho-L-homoserine (R01771, EC 2.7.1.39). Catalysed by homoserine kinase: thrB (QPK07_09545).
(7) O-Phospho-L-homoserine => L-Cystathionine. Reaction R13363. No gene is listed for this step.
(8) L-Cystathionine => L-Homocysteine. L-Cystathionine + H2O <=> L-Homocysteine + Ammonia + Pyruvate (R01286, EC 4.4.1.13). Catalysed by cysteine-S-conjugate beta-lyase: QPK07_04290, QPK07_15050.
(9) L-Homocysteine => L-Methionine. 5-Methyltetrahydropteroyltri-L-glutamate + L-Homocysteine <=> Tetrahydropteroyltri-L-glutamate + L-Methionine (R04405, EC 2.1.1.14). Catalysed by 5-methyltetrahydropteroyltriglutamate--homocysteine methyltransferase: QPK07_12815, QPK07_14000.

[Histidine biosynthesis, PRPP => histidine (module M00026, complete in this genome)]
(1) 5-Phospho-alpha-D-ribose 1-diphosphate => 1-(5-Phospho-D-ribosyl)-ATP. 1-(5-Phospho-D-ribosyl)-ATP + Diphosphate <=> ATP + 5-Phospho-alpha-D-ribose 1-diphosphate (R01071, EC 2.4.2.17). Catalysed by ATP phosphoribosyltransferase: hisG (QPK07_09145).
(2) 1-(5-Phospho-D-ribosyl)-ATP => Phosphoribosyl-AMP. 1-(5-Phospho-D-ribosyl)-ATP + H2O <=> Phosphoribosyl-AMP + Diphosphate (R04035, EC 3.6.1.31). Catalysed by phosphoribosyl-ATP pyrophosphohydrolase: QPK07_09150.
(3) Phosphoribosyl-AMP => 5-(5-Phospho-D-ribosylaminoformimino)-1-(5-phosphoribosyl)-imidazole-4-carboxamide. Phosphoribosyl-AMP + H2O <=> 5-(5-Phospho-D-ribosylaminoformimino)-1-(5-phosphoribosyl)-imidazole-4-carboxamide (R04037, EC 3.5.4.19). Catalysed by phosphoribosyl-AMP cyclohydrolase: hisI (QPK07_09135).
(4) 5-(5-Phospho-D-ribosylaminoformimino)-1-(5-phosphoribosyl)-imidazole-4-carboxamide <=> N-(5'-Phospho-D-1'-ribulosylformimino)-5-amino-1-(5''-phospho-D-ribosyl)-4-imidazolecarboxamide (R04640, EC 5.3.1.16). Catalysed by phosphoribosyl isomerase A: priA (QPK07_05715).
(5) N-(5'-Phospho-D-1'-ribulosylformimino)-5-amino-1-(5''-phospho-D-ribosyl)-4-imidazolecarboxamide => D-erythro-1-(Imidazol-4-yl)glycerol 3-phosphate. N-(5'-Phospho-D-1'-ribulosylformimino)-5-amino-1-(5''-phospho-D-ribosyl)-4-imidazolecarboxamide + L-Glutamine <=> D-erythro-1-(Imidazol-4-yl)glycerol 3-phosphate + 1-(5'-Phosphoribosyl)-5-amino-4-imidazolecarboxamide + L-Glutamate (R04558, EC 4.3.2.10). Catalysed by imidazole glycerol-phosphate synthase subunit HisF: hisF (QPK07_09140); imidazole glycerol-phosphate synthase subunit HisH: hisH (QPK07_05710).
(6) D-erythro-1-(Imidazol-4-yl)glycerol 3-phosphate => 3-(Imidazol-4-yl)-2-oxopropyl phosphate. D-erythro-1-(Imidazol-4-yl)glycerol 3-phosphate <=> 3-(Imidazol-4-yl)-2-oxopropyl phosphate + H2O (R03457, EC 4.2.1.19). Catalysed by imidazoleglycerol-phosphate dehydratase: hisB (QPK07_05705).
(7) 3-(Imidazol-4-yl)-2-oxopropyl phosphate => L-Histidinol phosphate. L-Histidinol phosphate + 2-Oxoglutarate <=> 3-(Imidazol-4-yl)-2-oxopropyl phosphate + L-Glutamate (R03243, EC 2.6.1.9). Catalysed by histidinol-phosphate aminotransferase: hisC (QPK07_01870), QPK07_05700.
(8) L-Histidinol phosphate => L-Histidinol. L-Histidinol phosphate + H2O <=> L-Histidinol + Orthophosphate (R03013, EC 3.1.3.15). Catalysed by histidinol-phosphatase: QPK07_09895.
(9) L-Histidinol => L-Histidinal. L-Histidinol + NAD+ <=> L-Histidinal + NADH + H+ (R03012, EC 1.1.1.23). Catalysed by histidinol dehydrogenase: hisD (QPK07_06710).
(10) L-Histidinal => L-Histidine. L-Histidinal + H2O + NAD+ <=> L-Histidine + NADH + H+ (R01163, EC 1.1.1.23). Catalysed by histidinol dehydrogenase: hisD.

[Shikimate pathway, phosphoenolpyruvate + erythrose-4P => chorismate (module M00022, complete in this genome)]
(1) Phosphoenolpyruvate + D-Erythrose 4-phosphate => 2-Dehydro-3-deoxy-D-arabino-heptonate 7-phosphate. Phosphoenolpyruvate + D-Erythrose 4-phosphate + H2O <=> 2-Dehydro-3-deoxy-D-arabino-heptonate 7-phosphate + Orthophosphate (R01826, EC 2.5.1.54). Catalysed by 3-deoxy-7-phosphoheptulonate synthase: QPK07_06575.
(2) 2-Dehydro-3-deoxy-D-arabino-heptonate 7-phosphate => 3-Dehydroquinate. 2-Dehydro-3-deoxy-D-arabino-heptonate 7-phosphate <=> 3-Dehydroquinate + Orthophosphate (R03083, EC 4.2.3.4). Catalysed by 3-dehydroquinate synthase: aroB (QPK07_09265).
(3) 3-Dehydroquinate => 3-Dehydroshikimate. 3-Dehydroquinate <=> 3-Dehydroshikimate + H2O (R03084, EC 4.2.1.10). Catalysed by 3-dehydroquinate dehydratase II: aroQ (QPK07_11800).
(4) 3-Dehydroshikimate => Shikimate. Shikimate + NADP+ <=> 3-Dehydroshikimate + NADPH + H+ (R02413, EC 1.1.1.25). Catalysed by shikimate dehydrogenase: QPK07_16205.
(5) Shikimate => Shikimate 3-phosphate. ATP + Shikimate <=> ADP + Shikimate 3-phosphate (R02412, EC 2.7.1.71). Catalysed by shikimate kinase: QPK07_09270.
(6) Shikimate 3-phosphate => 5-O-(1-Carboxyvinyl)-3-phosphoshikimate. Phosphoenolpyruvate + Shikimate 3-phosphate <=> Orthophosphate + 5-O-(1-Carboxyvinyl)-3-phosphoshikimate (R03460, EC 2.5.1.19). Catalysed by 3-phosphoshikimate 1-carboxyvinyltransferase: aroA (QPK07_09880).
(7) 5-O-(1-Carboxyvinyl)-3-phosphoshikimate => Chorismate. 5-O-(1-Carboxyvinyl)-3-phosphoshikimate <=> Chorismate + Orthophosphate (R01714, EC 4.2.3.5). Catalysed by chorismate synthase: aroC (QPK07_09275).

[Glycolysis, core module involving three-carbon compounds (module M00002, complete in this genome)]
(1) Glycerone phosphate <=> D-Glyceraldehyde 3-phosphate. D-Glyceraldehyde 3-phosphate <=> Glycerone phosphate (R01015, EC 5.3.1.1). Catalysed by triosephosphate isomerase (TIM): tpiA (QPK07_08880).
(2) D-Glyceraldehyde 3-phosphate <=> 3-Phospho-D-glyceroyl phosphate. D-Glyceraldehyde 3-phosphate + Orthophosphate + NAD+ <=> 3-Phospho-D-glyceroyl phosphate + NADH + H+ (R01061, EC 1.2.1.12). Catalysed by glyceraldehyde 3-phosphate dehydrogenase (phosphorylating): gap (QPK07_08890), QPK07_13900.
(3) 3-Phospho-D-glyceroyl phosphate <=> 3-Phospho-D-glycerate. ATP + 3-Phospho-D-glycerate <=> ADP + 3-Phospho-D-glyceroyl phosphate (R01512, EC 2.7.2.3). Catalysed by phosphoglycerate kinase: QPK07_08885.
(4) 3-Phospho-D-glycerate <=> 2-Phospho-D-glycerate. 2-Phospho-D-glycerate <=> 3-Phospho-D-glycerate (R01518, EC 5.4.2.11). Catalysed by 2,3-bisphosphoglycerate-dependent phosphoglycerate mutase: QPK07_14795, QPK07_16645.
(5) 2-Phospho-D-glycerate <=> Phosphoenolpyruvate. 2-Phospho-D-glycerate <=> Phosphoenolpyruvate + H2O (R00658, EC 4.2.1.11). Catalysed by enolase 1/2/3: eno (QPK07_03945), eno (QPK07_16625).
(6) Phosphoenolpyruvate => Pyruvate. ATP + Pyruvate <=> ADP + Phosphoenolpyruvate (R00200, EC 2.7.1.40). Catalysed by pyruvate kinase: pyk (QPK07_09085).

[Ornithine biosynthesis, glutamate => ornithine (module M00028, complete in this genome)]
(1) L-Glutamate => N-Acetyl-L-glutamate. Acetyl-CoA + L-Glutamate <=> CoA + N-Acetyl-L-glutamate (R00259, EC 2.3.1.1). Catalysed by amino-acid N-acetyltransferase: QPK07_00755; glutamate N-acetyltransferase / amino-acid N-acetyltransferase: argJ (QPK07_14305).
(2) N-Acetyl-L-glutamate => N-Acetyl-L-glutamate 5-phosphate. ATP + N-Acetyl-L-glutamate <=> ADP + N-Acetyl-L-glutamate 5-phosphate (R02649, EC 2.7.2.8). Catalysed by acetylglutamate kinase: argB (QPK07_14300).
(3) N-Acetyl-L-glutamate 5-phosphate => N-Acetyl-L-glutamate 5-semialdehyde. N-Acetyl-L-glutamate 5-semialdehyde + Orthophosphate + NADP+ <=> N-Acetyl-L-glutamate 5-phosphate + NADPH + H+ (R03443, EC 1.2.1.38). Catalysed by N-acetyl-gamma-glutamyl-phosphate reductase: QPK07_14310.
(4) N-Acetyl-L-glutamate 5-semialdehyde => N-Acetylornithine. N-Acetylornithine + 2-Oxoglutarate <=> N-Acetyl-L-glutamate 5-semialdehyde + L-Glutamate (R02283, EC 2.6.1.11). Catalysed by acetylornithine/N-succinyldiaminopimelate aminotransferase: QPK07_14295.
(5) N-Acetylornithine => L-Ornithine. N-Acetylornithine + L-Glutamate <=> L-Ornithine + N-Acetyl-L-glutamate (R02282, EC 2.3.1.35). Catalysed by glutamate N-acetyltransferase / amino-acid N-acetyltransferase: argJ.

[Pentose phosphate pathway, non-oxidative phase, fructose-6P => ribose-5P (module M00007, complete in this genome)]
(1) D-Fructose 6-phosphate + D-Glyceraldehyde 3-phosphate <=> D-Erythrose 4-phosphate + D-Xylulose 5-phosphate (R01067, EC 2.2.1.1). Catalysed by transketolase: tkt (QPK07_08845).
(2) D-Erythrose 4-phosphate + D-Fructose 6-phosphate <=> Sedoheptulose 7-phosphate + D-Glyceraldehyde 3-phosphate. Sedoheptulose 7-phosphate + D-Glyceraldehyde 3-phosphate <=> D-Erythrose 4-phosphate + D-Fructose 6-phosphate (R08575, EC 2.2.1.2). Catalysed by transaldolase: QPK07_04160, tal (QPK07_08850).
(3) Sedoheptulose 7-phosphate + D-Glyceraldehyde 3-phosphate <=> D-Ribose 5-phosphate + D-Xylulose 5-phosphate (R01641, EC 2.2.1.1). Catalysed by transketolase: tkt.
(4) D-Xylulose 5-phosphate <=> D-Ribulose 5-phosphate. D-Ribulose 5-phosphate <=> D-Xylulose 5-phosphate (R01529, EC 5.1.3.1). Catalysed by ribulose-phosphate 3-epimerase: rpe (QPK07_09155).
(5) D-Ribulose 5-phosphate <=> D-Ribose 5-phosphate. D-Ribose 5-phosphate <=> D-Ribulose 5-phosphate (R01056, EC 5.3.1.6). Catalysed by ribose 5-phosphate isomerase B: QPK07_05070, QPK07_12195.

[Formaldehyde assimilation, ribulose monophosphate pathway (module M00345, complete in this genome)]
(1) D-Ribulose 5-phosphate + Formaldehyde <=> D-arabino-Hex-3-ulose 6-phosphate (R05338, EC 4.1.2.43). Catalysed by 3-hexulose-6-phosphate synthase: QPK07_12930.
(2) D-arabino-Hex-3-ulose 6-phosphate <=> D-Fructose 6-phosphate (R05339, EC 5.3.1.27). Catalysed by 6-phospho-3-hexuloisomerase: hxlB (QPK07_12935).
(3) D-Fructose 6-phosphate <=> D-Fructose 1,6-bisphosphate. ATP + D-Fructose 6-phosphate <=> ADP + D-Fructose 1,6-bisphosphate (R00756, EC 2.7.1.11). Catalysed by ATP-dependent phosphofructokinase / diphosphate-dependent phosphofructokinase: QPK07_00475.
(4) D-Fructose 1,6-bisphosphate <=> D-Glyceraldehyde 3-phosphate. D-Fructose 1,6-bisphosphate <=> Glycerone phosphate + D-Glyceraldehyde 3-phosphate (R01068, EC 4.1.2.13). Catalysed by fructose-bisphosphate aldolase, class II: fbaA (QPK07_04085), QPK07_13300, QPK07_16190.

[Serine biosynthesis, glycerate-3P => serine (module M00020, complete in this genome)]
(1) 3-Phospho-D-glycerate <=> 3-Phosphonooxypyruvate. 3-Phospho-D-glycerate + NAD+ <=> 3-Phosphonooxypyruvate + NADH + H+ (R01513, EC 1.1.1.95). Catalysed by D-3-phosphoglycerate dehydrogenase / 2-oxoglutarate reductase: serA (QPK07_10420).
(2) 3-Phosphonooxypyruvate <=> O-Phospho-L-serine. O-Phospho-L-serine + 2-Oxoglutarate <=> 3-Phosphonooxypyruvate + L-Glutamate (R04173, EC 2.6.1.52). Catalysed by phosphoserine aminotransferase: serC (QPK07_14620).
(3) O-Phospho-L-serine => L-Serine. O-Phospho-L-serine + H2O <=> L-Serine + Orthophosphate (R00582, EC 3.1.3.3). Catalysed by phosphoserine phosphatase: serB (QPK07_08775).

[Citrate cycle, first carbon oxidation, oxaloacetate => 2-oxoglutarate (module M00010, complete in this genome)]
(1) Oxaloacetate + Acetyl-CoA => Citrate. Citrate + CoA <=> Acetyl-CoA + H2O + Oxaloacetate (R00351, EC 2.3.3.1). Catalysed by citrate synthase: QPK07_04445.
(2) Citrate => Isocitrate. Citrate <=> cis-Aconitate + H2O (R01325, EC 4.2.1.3). Catalysed by aconitate hydratase A / 2-methylisocitrate dehydratase: QPK07_07595. Then: Isocitrate <=> cis-Aconitate + H2O (R01900, EC 4.2.1.3). Catalysed by aconitate hydratase A / 2-methylisocitrate dehydratase: QPK07_07595. Alternatively: Citrate <=> Isocitrate (R01324, EC 4.2.1.3). Catalysed by aconitate hydratase A / 2-methylisocitrate dehydratase: QPK07_07595.
(3) Isocitrate => 2-Oxoglutarate. Isocitrate + NADP+ <=> Oxalosuccinate + NADPH + H+ (R01899, EC 1.1.1.42). Catalysed by isocitrate dehydrogenase: QPK07_16325. Then: Oxalosuccinate <=> 2-Oxoglutarate + CO2 (R00268, EC 1.1.1.42). Catalysed by isocitrate dehydrogenase: QPK07_16325. Alternatively: Isocitrate + NADP+ <=> 2-Oxoglutarate + CO2 + NADPH + H+ (R00267, EC 1.1.1.42). Catalysed by isocitrate dehydrogenase: QPK07_16325.

[Proline biosynthesis, glutamate => proline (module M00015, complete in this genome)]
(1) L-Glutamate => L-Glutamyl 5-phosphate. ATP + L-Glutamate <=> ADP + L-Glutamyl 5-phosphate (R00239, EC 2.7.2.11). Catalysed by glutamate 5-kinase: proB (QPK07_05320).
(2) L-Glutamyl 5-phosphate => L-Glutamate 5-semialdehyde. L-Glutamate 5-semialdehyde + Orthophosphate + NADP+ <=> L-Glutamyl 5-phosphate + NADPH + H+ (R03313, EC 1.2.1.41). Catalysed by glutamate-5-semialdehyde dehydrogenase: QPK07_05325.
(3) L-Glutamate 5-semialdehyde => (S)-1-Pyrroline-5-carboxylate. L-Glutamate 5-semialdehyde <=> (S)-1-Pyrroline-5-carboxylate + H2O (R03314). Non-enzymatic.
(4) (S)-1-Pyrroline-5-carboxylate => L-Proline. L-Proline + NADP+ <=> (S)-1-Pyrroline-5-carboxylate + NADPH + H+ (R01251, EC 1.5.1.2). Catalysed by pyrroline-5-carboxylate reductase: proC (QPK07_11605).

[Arginine biosynthesis, ornithine => arginine (module M00844, complete in this genome)]
(1) Carbamoyl phosphate + L-Ornithine => L-Citrulline. Carbamoyl phosphate + L-Ornithine <=> Orthophosphate + L-Citrulline (R01398, EC 2.1.3.3). Catalysed by ornithine carbamoyltransferase: argF (QPK07_14290).
(2) L-Citrulline + L-Aspartate => N-(L-Arginino)succinate. ATP + L-Citrulline + L-Aspartate <=> AMP + Diphosphate + N-(L-Arginino)succinate (R01954, EC 6.3.4.5). Catalysed by argininosuccinate synthase: QPK07_14285, argG (QPK07_14590).
(3) N-(L-Arginino)succinate => L-Arginine + Fumarate. N-(L-Arginino)succinate <=> Fumarate + L-Arginine (R01086, EC 4.3.2.1). Catalysed by argininosuccinate lyase: argH (QPK07_14280).

[Cysteine biosynthesis, serine => cysteine (module M00021, complete in this genome)]
(1) L-Serine => O-Acetyl-L-serine. L-Serine + Acetyl-CoA <=> O-Acetyl-L-serine + CoA (R00586, EC 2.3.1.30). Catalysed by serine O-acetyltransferase: QPK07_12025.
(2) O-Acetyl-L-serine + Hydrogen sulfide => L-Cysteine. O-Acetyl-L-serine + Hydrogen sulfide <=> L-Cysteine + Acetate (R00897, EC 2.5.1.47). Catalysed by cysteine synthase: cysK (QPK07_12030).

[Tryptophan biosynthesis, chorismate => tryptophan (module M00023, partly present)]
(1) Chorismate => Anthranilate. Chorismate + Ammonia <=> Anthranilate + Pyruvate + H2O (R00985, EC 4.1.3.27). Catalysed by anthranilate synthase component I: QPK07_09130. Alternatively: Chorismate + L-Glutamine <=> Anthranilate + Pyruvate + L-Glutamate (R00986, EC 4.1.3.27). Catalysed by anthranilate synthase component I: QPK07_09130.
(2) Anthranilate => N-(5-Phospho-D-ribosyl)anthranilate. N-(5-Phospho-D-ribosyl)anthranilate + Diphosphate <=> Anthranilate + 5-Phospho-alpha-D-ribose 1-diphosphate (R01073, EC 2.4.2.18). Catalysed by anthranilate phosphoribosyltransferase: trpD (QPK07_08460).
(3) N-(5-Phospho-D-ribosyl)anthranilate <=> 1-(2-Carboxyphenylamino)-1-deoxy-D-ribulose 5-phosphate (R03509, EC 5.3.1.24). Catalysed by phosphoribosylanthranilate isomerase: QPK07_02580; phosphoribosyl isomerase A: priA.
(4) 1-(2-Carboxyphenylamino)-1-deoxy-D-ribulose 5-phosphate => Indoleglycerol phosphate. 1-(2-Carboxyphenylamino)-1-deoxy-D-ribulose 5-phosphate <=> Indoleglycerol phosphate + CO2 + H2O (R03508, EC 4.1.1.48). Catalysed by indole-3-glycerol phosphate synthase: trpC (QPK07_09115).
(5) Indoleglycerol phosphate => L-Tryptophan. L-Serine + Indoleglycerol phosphate <=> L-Tryptophan + D-Glyceraldehyde 3-phosphate + H2O (R02722, EC 4.2.1.20). Catalysed by tryptophan synthase alpha chain: trpA (QPK07_09105); tryptophan synthase beta chain: trpB (QPK07_09110).

[Phenylalanine biosynthesis, chorismate => phenylpyruvate => phenylalanine (module M00024, partly present)]
(1) Chorismate <=> Prephenate (R01715, EC 5.4.99.5). Catalysed by chorismate mutase: QPK07_02855; chorismate mutase: aroQ (QPK07_07980).
(2) Prephenate => Phenylpyruvate. Prephenate <=> Phenylpyruvate + H2O + CO2 (R01373, EC 4.2.1.51). Catalysed by prephenate dehydratase: pheA (QPK07_12980).
(3) Phenylpyruvate => L-Phenylalanine. L-Phenylalanine + 2-Oxoglutarate <=> Phenylpyruvate + L-Glutamate (R00694, EC 2.6.1.1, 2.6.1.9). Catalysed by aspartate aminotransferase: QPK07_06840, QPK07_11395; histidinol-phosphate aminotransferase: hisC, QPK07_05700.

[Tyrosine biosynthesis, chorismate => HPP => tyrosine (module M00025, partly present)]
(1) Chorismate => Prephenate. Reaction R01715 (QPK07_02855, aroQ), as in step 1 of module M00024.
(2) Prephenate => 3-(4-Hydroxyphenyl)pyruvate. Prephenate + NAD+ <=> 3-(4-Hydroxyphenyl)pyruvate + CO2 + NADH + H+ (R01728, EC 1.3.1.12). Catalysed by prephenate dehydrogenase: QPK07_05750.
(3) 3-(4-Hydroxyphenyl)pyruvate => L-Tyrosine. L-Tyrosine + 2-Oxoglutarate <=> 3-(4-Hydroxyphenyl)pyruvate + L-Glutamate (R00734, EC 2.6.1.1, 2.6.1.9). Catalysed by aspartate aminotransferase: QPK07_06840, QPK07_11395; histidinol-phosphate aminotransferase: hisC, QPK07_05700.

[Isoleucine biosynthesis, pyruvate => 2-oxobutanoate (module M00535, partly present)]
(1) Pyruvate => (R)-2-Methylmalate. Reaction R07399. No gene is listed for this step.
(2) (R)-2-Methylmalate => 2-Methylmaleate. (R)-2-Methylmalate <=> 2-Methylmaleate + H2O (R03896, EC 4.2.1.35). Catalysed by 3-isopropylmalate/(R)-2-methylmalate dehydratase large subunit: leuC (QPK07_10240); 3-isopropylmalate/(R)-2-methylmalate dehydratase small subunit: leuD (QPK07_10235).
(3) 2-Methylmaleate => D-erythro-3-Methylmalate. 2-Methylmaleate + H2O <=> D-erythro-3-Methylmalate (R03898, EC 4.2.1.35). Catalysed by 3-isopropylmalate/(R)-2-methylmalate dehydratase large subunit: leuC; 3-isopropylmalate/(R)-2-methylmalate dehydratase small subunit: leuD.
(4) D-erythro-3-Methylmalate => 2-Oxobutanoate. 2-Oxobutanoate + CO2 + NADH + H+ <=> D-erythro-3-Methylmalate + NAD+ (R00994, EC 1.1.1.85). Catalysed by 3-isopropylmalate dehydrogenase: QPK07_10415.

[Further reactions]
  L-Threonine => 2-Oxobutanoate. L-Threonine <=> 2-Oxobutanoate + Ammonia (R00996, EC 4.3.1.19). Catalysed by threonine dehydratase: ilvA (QPK07_03995).
  L-Methionine => S-Adenosyl-L-methionine. Orthophosphate + Diphosphate + S-Adenosyl-L-methionine <=> ATP + L-Methionine + H2O (R00177, EC 2.5.1.6). Catalysed by S-adenosylmethionine synthetase: metK (QPK07_09190).
  S-Adenosyl-L-homocysteine => S-Ribosyl-L-homocysteine. S-Adenosyl-L-homocysteine + H2O <=> S-Ribosyl-L-homocysteine + Adenine (R00194, EC 3.2.2.9). Catalysed by adenosylhomocysteine nucleosidase: mtnN (QPK07_03510).
  L-Arginine => L-Ornithine + Urea. L-Arginine + H2O <=> L-Ornithine + Urea (R00551, EC 3.5.3.1). Catalysed by arginase: QPK07_09625.
  O-Phospho-L-homoserine => L-Threonine. O-Phospho-L-homoserine + H2O <=> L-Threonine + Orthophosphate (R01466, EC 4.2.3.1). Catalysed by threonine synthase: thrC (QPK07_09550).
  L-Arogenate => L-Phenylalanine. L-Arogenate <=> L-Phenylalanine + H2O + CO2 (R00691, EC 4.2.1.51). Catalysed by prephenate dehydratase: pheA.
  L-Serine + L-Homocysteine => L-Cystathionine. L-Serine + L-Homocysteine <=> L-Cystathionine + H2O (R01290, EC 4.2.1.22). Catalysed by cystathionine beta-synthase: QPK07_11285.
  D-Ribose 5-phosphate => 5-Phospho-alpha-D-ribose 1-diphosphate. ATP + D-Ribose 5-phosphate <=> AMP + 5-Phospho-alpha-D-ribose 1-diphosphate (R01049, EC 2.7.6.1). Catalysed by ribose-phosphate pyrophosphokinase: QPK07_03770, QPK07_15215.
  Pyruvate => Oxaloacetate. ATP + Pyruvate + HCO3- <=> ADP + Orthophosphate + Oxaloacetate (R00344, EC 6.4.1.1). Catalysed by pyruvate carboxylase: QPK07_06540.
  3-Methyl-2-oxobutanoic acid => alpha-Isopropylmalate. alpha-Isopropylmalate + CoA <=> Acetyl-CoA + 3-Methyl-2-oxobutanoic acid + H2O (R01213, EC 2.3.3.13). Catalysed by 2-isopropylmalate synthase: leuA (QPK07_06930).
  alpha-Isopropylmalate => (2R,3S)-3-Isopropylmalate. (2R,3S)-3-Isopropylmalate <=> alpha-Isopropylmalate (R10170, EC 4.2.1.33). Catalysed by 3-isopropylmalate/(R)-2-methylmalate dehydratase large subunit: leuC; 3-isopropylmalate/(R)-2-methylmalate dehydratase small subunit: leuD.
  (2R,3S)-3-Isopropylmalate => 4-Methyl-2-oxopentanoate. (2R,3S)-3-Isopropylmalate + NAD+ <=> 4-Methyl-2-oxopentanoate + CO2 + NADH + H+ (R10052, EC 1.1.1.85). Catalysed by 3-isopropylmalate dehydrogenase: QPK07_10415.
  L-Aspartate <=> Oxaloacetate. L-Aspartate + 2-Oxoglutarate <=> Oxaloacetate + L-Glutamate (R00355, EC 2.6.1.1). Catalysed by aspartate aminotransferase: QPK07_06840, QPK07_11395.
  L-Glutamate => L-Glutamine. ATP + L-Glutamate + Ammonia <=> ADP + Orthophosphate + L-Glutamine (R00253, EC 6.3.1.2). Catalysed by glutamine synthetase: QPK07_07460, glnA (QPK07_07485).
  L-Glutamine => L-Glutamate. 2 L-Glutamate + NADP+ <=> L-Glutamine + 2-Oxoglutarate + NADPH + H+ (R00114, EC 1.4.1.13). Catalysed by glutamate synthase (NADPH) large chain: gltB (QPK07_09095), QPK07_13350; glutamate synthase (NADPH) small chain: QPK07_09090.
  L-Threonine <=> Glycine. L-Threonine <=> Glycine + Acetaldehyde (R00751, EC 4.1.2.48). Catalysed by threonine aldolase: QPK07_12225.
  Glycine <=> L-Serine. 5,10-Methylenetetrahydrofolate + Glycine + H2O <=> Tetrahydrofolate + L-Serine (R00945, EC 2.1.2.1). Catalysed by glycine hydroxymethyltransferase: glyA (QPK07_14990).
  L-Serine => Pyruvate. L-Serine <=> Pyruvate + Ammonia (R00220, EC 4.3.1.17, 4.3.1.19). Catalysed by L-serine dehydratase: QPK07_16200; threonine dehydratase: ilvA.
  (S)-1-Pyrroline-5-carboxylate => L-Proline. L-Proline + NAD+ <=> (S)-1-Pyrroline-5-carboxylate + NADH + H+ (R01248, EC 1.5.1.2). Catalysed by pyrroline-5-carboxylate reductase: proC.
  O-Phospho-L-serine => L-Cysteine. O-Phospho-L-serine + Hydrogen sulfide <=> L-Cysteine + Orthophosphate (R07274, EC 2.5.1.47). Catalysed by cysteine synthase: cysK.
  L-Histidinol => L-Histidine. L-Histidinol + 2 NAD+ + H2O <=> L-Histidine + 2 NADH + 2 H+ (R01158, EC 1.1.1.23). Catalysed by histidinol dehydrogenase: hisD.
  L-Leucine <=> 4-Methyl-2-oxopentanoate. L-Leucine + 2-Oxoglutarate <=> 4-Methyl-2-oxopentanoate + L-Glutamate (R01090, EC 2.6.1.42). Catalysed by branched-chain amino acid aminotransferase: QPK07_10410.

[Modules complete in this genome]
  Valine/isoleucine biosynthesis, pyruvate => valine / 2-oxobutanoate => isoleucine (M00019)
  Serine biosynthesis, glycerate-3P => serine (M00020)
  Cysteine biosynthesis, serine => cysteine (M00021)
  Shikimate pathway, phosphoenolpyruvate + erythrose-4P => chorismate (M00022)
  Histidine biosynthesis, PRPP => histidine (M00026)
  Ornithine biosynthesis, glutamate => ornithine (M00028)
  Formaldehyde assimilation, ribulose monophosphate pathway (M00345)
  Citrate cycle, first carbon oxidation, oxaloacetate => 2-oxoglutarate (M00010)
  Glycolysis, core module involving three-carbon compounds (M00002)
  PRPP biosynthesis, ribose-5P => PRPP (M00005)
  Pentose phosphate pathway, non-oxidative phase, fructose-6P => ribose-5P (M00007)
  Proline biosynthesis, glutamate => proline (M00015)
  Lysine biosynthesis, succinyl-DAP pathway, aspartate => lysine (M00016)
  Methionine biosynthesis, aspartate => homoserine => methionine (M00017)
  Threonine biosynthesis, aspartate => homoserine => threonine (M00018)
  Isoleucine biosynthesis, threonine => 2-oxobutanoate => isoleucine (M00570)
  Leucine biosynthesis, 2-oxoisovalerate => 2-oxoisocaproate (M00432)
  Arginine biosynthesis, ornithine => arginine (M00844)
